Lactobacillus rhamnosus strain Lrh44 (Tjmoutinho/Lactobacillus): Peptidoglycan biosynthesis
Organism: Lacticaseibacillus rhamnosus
7 reactions and 6 genes.
The model file names no subsystems; reactions are grouped by the subsystem or pathway that their identifiers have in BiGG, VMH, KEGG or MetaCyc, so a group may be only a fragment of its pathway.

reaction | equation | compartment | EC | gene rule | PMID
rxn02009_c: UDP-N-acetylmuramoyl-L-alanyl-D-glutamate:L-lysine gamma-ligase (ADP-forming) | ATP + L-Lysine + UDP-N-acetylmuramoyl-L-alanyl-D-glutamate ⇌ ADP + Phosphate + H+ + UDP-N-acetylmuramoyl-L-alanyl-D-glutamyl-L-lysine | cytosol | 6.3.2.7 | 47715_._173_._peg_._2443 | -
rxn03901_c: Undecaprenyl-diphosphate phosphohydrolase | H2O + Bactoprenyl diphosphate → Phosphate + 2 H+ + Undecaprenylphosphate | cytosol | 3.6.1.27 | 47715_._173_._peg_._2288 or 47715_._173_._peg_._652 | -
rxn03903_c: UDPMurAc(oyl-L-Ala-D-gamma-Glu-L-Lys-D-Ala-D-Ala):undecaprenyl-phosphate phospho-N-acetylmuramoyl-pentapeptide-transferase | Undecaprenylphosphate + UDPMurAc(oyl-L-Ala-D-gamma-Glu-L-Lys-D-Ala-D-Ala) ⇌ UMP + MurAc(oyl-L-Ala-D-gamma-Glu-L-Lys-D-Ala-D-Ala)-diphospho- undecaprenol | cytosol | 2.7.8.13 | 47715_._173_._peg_._1220 | -
rxn03904_c: UDP-N-acetylmuramoyl-L-alanyl-gamma-D-glutamyl-meso-2,6-diaminopimeloyl-D-alanyl-D-alanine:undecaprenyl-phosphate phospho-N-acetylmuramoyl-pentapeptide-transferase | Undecaprenylphosphate + UDP-N-acetylmuramoyl-L-alanyl-D-glutamyl-6-carboxy-L-lysyl-D-alanyl- D-alanine ⇌ UMP + Undecaprenyl-diphospho-N-acetylmuramoyl-L-alanyl-D-glutamyl-meso-2-6-diaminopimeloyl-D-alanyl-D-alanine | cytosol | 2.7.8.13 | 47715_._173_._peg_._1220 | -
rxn03408_c: UDP-N-acetyl-D-glucosamine:undecaprenyl-diphospho-N-acetylmuramoyl-L-alanyl-gamma-D-glutamyl-meso-2,6-diaminopimeloyl-D-alanyl-D-alanine 4-beta-N-acetylglucosaminlytransferase | UDP-N-acetylglucosamine + Undecaprenyl-diphospho-N-acetylmuramoyl-L-alanyl-D-glutamyl-meso-2-6-diaminopimeloyl-D-alanyl-D-alanine ⇌ UDP + Undecaprenyl-diphospho-N-acetylmuramoyl--N-acetylglucosamine-L-ala-D-glu-meso-2-6-diaminopimeloyl-D-ala-D-ala | cytosol | 2.4.1.227 | 47715_._173_._peg_._1218 | -
rxn03933_c: UDP-N-acetyl-D-glucosamine:N-acetyl-alpha-D-muramyl(oyl-L-Ala-gamma-D-Glu-L-Lys-D-Ala-D-Ala)-diphosphoundecaprenol 4-beta-N-acetylglucosaminlytransferase | UDP-N-acetylglucosamine + MurAc(oyl-L-Ala-D-gamma-Glu-L-Lys-D-Ala-D-Ala)-diphospho- undecaprenol ⇌ UDP + Undecaprenyl-diphospho-N-acetylmuramoyl-(N-acetylglucosamine)-L-alanyl-gamma-D-glutamyl-L-lysyl-D-alanyl-D-alanine | cytosol | 2.4.1.227 | 47715_._173_._peg_._1218 | -
rxn03407_c: Undecaprenyl-diphospho-N-acetylmuramoyl-(N-acetylglucosamine)-L-alanyl-gamma-D-glutamyl-L-lysyl-D-alanyl-D-alanine:ammonia ligase (ADP-forming) | ATP + NH3 + Undecaprenyl-diphospho-N-acetylmuramoyl-(N-acetylglucosamine)-L-alanyl-gamma-D-glutamyl-L-lysyl-D-alanyl-D-alanine → ADP + Phosphate + H+ + Undecaprenyl-diphospho-N-acetylmuramoyl-(N-acetylglucosamine)-L-alanyl-D-isoglutaminyl-L-lysyl-D-alanyl-D-alanine | cytosol | 6.3.5.- | 47715_._173_._peg_._1724 | -

Genes: 47715_._173_._peg_._1218, 47715_._173_._peg_._1220, 47715_._173_._peg_._2443, 47715_._173_._peg_._1724, 47715_._173_._peg_._2288, 47715_._173_._peg_._652